Path2Models BMID000000140825: Sulfur metabolism
Organism: Selenomonas sputigena (strain ATCC 35185 / DSM 20758 / VPI D19B-28)
4 reactions and 7 genes.
The model assigns no subsystems; reactions are grouped by the KEGG pathway of their KEGG reaction, so a group may be only a fragment of its pathway. Arrows are two-way because the pipeline did not curate directions.

1. O3-acetyl-L-serine:hydrogen-sulfide 2-amino-2-carboxyethyltransferase, EC 2.5.1.47, 2.5.1.49, 2.5.1.65, 4.2.99.8
   acetate + L-cysteine zwitterion <=> O-acetyl-L-serine zwitterion + hydrogen sulfide  (intracellular)
   Genes: Selsp_0486 or MetaCyc_GCBU_495_MONOMER or MetaCyc_GCBU_620_MONOMER

2. acetyl-CoA:L-serine O-acetyltransferase, EC 2.3.1.30
   CoA + O-acetyl-L-serine zwitterion <=> acetyl-CoA(4-) + L-serine  (intracellular)
   Genes: Selsp_1254 or MetaCyc_GCBU_1285_MONOMER

3. O4-succinyl-L-homoserine:hydrogen sulfide S-(3-amino-3-carboxypropyl)transferase, EC 2.5.1.-, 2.5.1.48, 4.2.99.9
   O-succinyl-L-homoserinate(1-) + hydrogen sulfide <=> homocysteine zwitterion + succinate(2-)  (intracellular)
   Genes: Selsp_2207

4. Succinyl-CoA:L-homoserine O-succinyltransferase, EC 2.3.1.46
   CoA + O-succinyl-L-homoserinate(1-) <=> L-homoserine zwitterion + succinyl-CoA(5-)  (intracellular)
   Genes: Selsp_0440

Genes: Selsp_2207, Selsp_0486, MetaCyc_GCBU_495_MONOMER, MetaCyc_GCBU_620_MONOMER, Selsp_1254, MetaCyc_GCBU_1285_MONOMER, Selsp_0440